One subsystem of KBase model GCF_001021025.1, a genome-scale metabolic model of Corynebacterium epidermidicanis: 3 reactions and 4 genes.
The model file names no subsystems; reactions are grouped by the subsystem or pathway that their identifiers have in BiGG, VMH, KEGG or MetaCyc, so a group may be only a fragment of its pathway.

reaction | equation | compartment | EC | gene rule | PMID
ATP:D-fructose-1-phosphate 6-phosphotransferase | ATP + D-fructose-1-phosphate ⇌ ADP + H+ + D-fructose-1,6-bisphosphate | cytosol | 2.7.1.56 | CEPID_RS07140 | -
D-Fructose 1-phosphate D-glyceraldehyde-3-phosphate-lyase | D-fructose-1-phosphate ⇌ Glycerone-phosphate + D-Glyceraldehyde | cytosol | 4.1.2.13 | CEPID_RS01515 | -
D-Mannose 6-phosphate 1,6-phosphomutase | D-mannose-6-phosphate ⇌ D-Mannose1-phosphate | cytosol | 5.4.2.8 | CEPID_RS02690 and CEPID_RS03070 | -

Subsystem: Fructose and mannose metabolism